One subsystem of S42_minglc_871_04-11-2021 (andreas-wagner-uzh/community-assembly-2022), a genome-scale metabolic model of an organism or community that the file does not name: 8 reactions.
The model file names no subsystems; reactions are grouped by the subsystem or pathway that their identifiers have in BiGG, VMH, KEGG or MetaCyc, so a group may be only a fragment of its pathway.

reaction | equation | compartment | EC | gene rule | PMID
2,3-dihydroxycinnamate dehydrogenase | NAD + cenchddd => NADH + H+ + dhcinnm | cytosol | - | - | -
Phenylpropanoate:NAD+ delta2-oxidoreductase | NADH + H+ + cinnm => NAD + Phenylpropanoate | cytosol | - | - | -
trans-feruloyl-CoA hydro-lyase | H2O + Feruloyl-CoA <=> 4-Hydroxy-3-methoxyphenyl-beta-hydroxypropionyl-CoA | cytosol | - | - | -
L-phenylalanine:NAD+ oxidoreductase (deaminating) | H2O + NAD + L-Phenylalanine <=> NADH + NH3 + H+ + phpyr | cytosol | - | - | -
benzoate,NADPH:oxygen oxidoreductase (2-hydroxylating) | NADPH + O2 + H+ + Benzoate => H2O + NADP + SALC | cytosol | - | - | -
L-Phenylalanine racemase (ATP-hydrolysing) | H2O + ATP + L-Phenylalanine <=> PPi + AMP + D-Phenylalanine | cytosol | - | - | -
trans-Cinnamate,NADPH:oxygen oxidoreductase (2-hydroxylating) | NADPH + O2 + H+ + cinnm => H2O + NADP + trans-2-Hydroxycinnamate | cytosol | - | - | -
L-Phenylalanine:oxygen 2-oxidoreductase (decarboxylating) | O2 + L-Phenylalanine => H2O + CO2 + 2-Phenylacetamide | cytosol | - | - | -

Subsystem: Phenylalanine metabolism